Model Exported from COBRA Toolbox (hongzhonglu/yeast_GEM_multi_omics_analysis): Glycolysis / gluconeogenesis
Organism: Saccharomyces cerevisiae S288C
22 reactions and 36 genes.

- acetaldehyde + H+ + NADH → ethanol + NAD in the cytoplasm. mitochondrial alcohol dehydrogenase, encoded by ADH4 [YGL256W] or ADH3 [YMR083W].
- D-fructose 1-phosphate ⇌ D-glyceraldehyde + dihydroxyacetone phosphate in the cytoplasm. D-fructose 1-phosphate D-glyceraldehyde-3-phosphate-lyase, encoded by FBA1 [YKL060C].
- D-fructose 1,6-bisphosphate ⇌ dihydroxyacetone phosphate + glyceraldehyde 3-phosphate in the cytoplasm. fructose-bisphosphate aldolase, encoded by FBA1 [YKL060C].
- sedoheptulose 1,7-bisphosphate ⇌ D-erythrose 4-phosphate + dihydroxyacetone phosphate in the cytoplasm. sedoheptulose 1,7-bisphosphate D-glyceraldehyde-3-phosphate-lyase, encoded by FBA1 [YKL060C].
- dihydroxyacetone phosphate ⇌ glyceraldehyde 3-phosphate in the cytoplasm. triose-phosphate isomerase, encoded by TPI1 [YDR050C].
- glyceraldehyde 3-phosphate + NAD + phosphate ⇌ 1,3-bisphospho-D-glycerate + H+ + NADH in the cytoplasm. glyceraldehyde-3-phosphate dehydrogenase, encoded by TDH3 [YGR192C] or TDH1 [YJL052W] or TDH2 [YJR009C].
- 1,3-bisphospho-D-glycerate ⇌ 2,3-bisphospho-D-glyceric acid + H+ in the cytoplasm. diphosphoglyceromutase, encoded by GPM1 [YKL152C].
- 1,3-bisphospho-D-glycerate + ADP ⇌ 3-phosphonato-D-glycerate(3-) + ATP in the cytoplasm. phosphoglycerate kinase, encoded by PGK1 [YCR012W].
- 3-phosphonato-D-glycerate(3-) ⇌ 2-phospho-D-glyceric acid in the cytoplasm. phosphoglycerate mutase, encoded by YOR283W or GPM1 [YKL152C].
- 2-phospho-D-glyceric acid ⇌ H2O + phosphoenolpyruvate in the cytoplasm. enolase, encoded by ERR2 [YPL281C] or ENO1 [YGR254W] or ENO2 [YHR174W] or ERR3 [YMR323W] or ERR1 [YOR393W].
- ADP + H+ + phosphoenolpyruvate → ATP + pyruvate in the cytoplasm. pyruvate kinase, encoded by CDC19 [YAL038W] or PYK2 [YOR347C].
- H+ + pyruvate → acetaldehyde + CO2 in the cytoplasm. pyruvate decarboxylase, encoded by PDC6 [YGR087C] or PDC1 [YLR044C] or PDC5 [YLR134W].
- acetaldehyde + H2O + NADP(+) → acetate + 2 H+ + NADPH in the cytoplasm. aldehyde dehydrogenase (acetaldehyde, NADP), encoded by ALD6 [YPL061W].
- acetaldehyde + H+ + pyruvate → (R)-acetoin + CO2 in the cytoplasm. pyruvate decarboxylase (acetoin-forming), encoded by PDC6 [YGR087C] or PDC1 [YLR044C] or PDC5 [YLR134W].
- acetaldehyde + H+ + NADH → ethanol + NAD in the cytoplasm. alcohol dehydrogenase, (acetaldehyde to ethanol), encoded by ADH5 [YBR145W] or ADH1 [YOL086C].
- ATP + D-fructose → ADP + D-fructose 6-phosphate + H+ in the cytoplasm. hexokinase (D-fructose:ATP), encoded by NGK1 [YLR446W] or HXK1 [YFR053C] or HXK2 [YGL253W].
- D-glucose 6-phosphate ⇌ D-fructose 6-phosphate in the cytoplasm. glucose-6-phosphate isomerase, encoded by PGI1 [YBR196C]. alternative MetaNetX ID MNXR130328 (PR #220)
- ATP + D-fructose 6-phosphate → ADP + D-fructose 1,6-bisphosphate + H+ in the cytoplasm. phosphofructokinase, encoded by PFK1 [YGR240C] and PFK2 [YMR205C].
- ATP + D-glucose → ADP + D-glucose 6-phosphate + H+ in the cytoplasm. hexokinase (D-glucose:ATP), encoded by NGK1 [YLR446W] or GLK1 [YCL040W] or HXK1 [YFR053C] or HXK2 [YGL253W] or EMI2 [YDR516C].
- ATP + D-mannose → ADP + D-mannose 6-phosphate + H+ in the cytoplasm. hexokinase (D-mannose:ATP), encoded by NGK1 [YLR446W] or HXK1 [YFR053C] or HXK2 [YGL253W].
- ATP + sedoheptulose 7-phosphate → ADP + H+ + sedoheptulose 1,7-bisphosphate in the cytoplasm. phosphofructokinase (s7p), encoded by PFK1 [YGR240C] and PFK2 [YMR205C].
- CoA + NAD + pyruvate → acetyl-CoA + CO2 + NADH in the cytoplasm. pyruvate dehydrogenase, encoded by PDB1 [YBR221C] and PDA1 [YER178W] and LPD1 [YFL018C] and PDX1 [YGR193C] and LAT1 [YNL071W].